Pathway: Exopolysaccharide biosynthesis - Lactiplantibacillus plantarum ZJ316
KEGG pathway lpt00543
Organism: Lactiplantibacillus plantarum ZJ316 (Prokaryotes > Bacteria > Bacilli > Lactiplantibacillus)
The steps and any description are KEGG's general ones. This genome's genes are matched to them by orthology.
Class: Metabolism > Glycan biosynthesis and metabolism

## Genes
tagO (zj316_0795): Undecaprenyl-phosphate N-acetyl-glucosaminyl transferase [K02851; EC 2.7.8.33, 2.7.8.35]
ica1 (zj316_1531): Glycosyltransferase, family 2 [K11936; EC 2.4.1.-]
ica3 (zj316_2608): Glycosyltransferase, family 2 [K11936; EC 2.4.1.-]
cysE (zj316_0454): Serine acetyltransferase [K00640; EC 2.3.1.30]
